AGORA2 Acinetobacter pittii TG6411: Fatty acid synthesis (part 1 of 2)
Organism: Acinetobacter pittii TG6411
136 reactions and 50 genes.

1. 10-methyl-trans-undec-2-enoyl-ACPNAD+ oxidoreductase (A-specific), EC 1.3.1.9
   10-methyl-trans-undec-2-enoyl-ACP + H+ + NADH → 10-methyl-undecanoyl-ACP + NAD+  (cytosol)
   Genes: B801_RS0103810

2. 10-methyl-undecanoyl-ACPmalonyl-[acyl-carrier-protein] C-acyltransferase (decarboxylating), EC 2.3.1.41
   10-methyl-undecanoyl-ACP + H+ + Malonyl-[acyl-carrier protein] → 12-methyl-3-oxo-tridecanoyl-ACP + acyl carrier protein + CO2  (cytosol)
   Genes: B801_RS0109075 and unknown gene

3. 12-methyl-3-oxo-tridecanoyl-ACPNADP+ oxidoreductase, EC 1.1.1.100
   12-methyl-3-oxo-tridecanoyl-ACP + H+ + NADPH ⇌ 12-methyl-3-hydroxy-tridecanoyl-ACP + NADP+  (cytosol)
   Genes: B801_RS0113375 or B801_RS0104695 or B801_RS0106310 or B801_RS0115755 or B801_RS0105925 or B801_RS0105860 or B801_RS0118940 or B801_RS0111110 or B801_RS0105605 or B801_RS0112255 or B801_RS0106795 or B801_RS0110415

4. Fatty-acyl-ACP synthase (n-C14:0ACP), reversed
   acyl carrier protein + CO2 + H2O + Myristoyl-ACP (n-C14:0ACP) + 2 NADP+ → Dodecanoyl-ACP (n-C12:0ACP) + 3 H+ + Malonyl-[acyl-carrier protein] + 2 NADPH  (cytosol)

5. 3-oxoacyl-[acyl-carrier-protein] synthase (n-C14:0), EC 2.3.1.41
   Dodecanoyl-ACP (n-C12:0ACP) + H+ + Malonyl-[acyl-carrier protein] → 3-Oxotetradecanoyl-[acyl-carrier protein] + acyl carrier protein + CO2  (cytosol)
   Genes: (unknown gene and B801_RS0109075) or B801_RS0112465 or WP_002118029.1

6. 3-oxoacyl-[acyl-carrier-protein] reductase (n-C14:0), EC 1.1.1.100
   3-Oxotetradecanoyl-[acyl-carrier protein] + H+ + NADPH ⇌ (R)-3-Hydroxytetradecanoyl-[acyl-carrier protein] + NADP+  (cytosol)
   Genes: B801_RS0118940 or B801_RS0111110 or B801_RS0105605 or B801_RS0105860 or B801_RS0110415 or B801_RS0106795 or B801_RS0112255 or B801_RS0113375 or B801_RS0104695 or B801_RS0115755 or B801_RS0106310 or B801_RS0105925

7. 3-hydroxyacyl-[acyl-carrier-protein] dehydratase (n-C14:0), EC 4.2.1.59
   (R)-3-Hydroxytetradecanoyl-[acyl-carrier protein] → H2O + trans-Tetradec-2-enoyl-[acyl-carrier protein]  (cytosol)

8. enoyl-[acyl-carrier-protein] reductase (NADH) (n-C14:0), EC 1.3.1.9
   H+ + NADH + trans-Tetradec-2-enoyl-[acyl-carrier protein] → Myristoyl-ACP (n-C14:0ACP) + NAD+  (cytosol)
   Genes: B801_RS0103810

9. 3-oxoacyl-[acyl-carrier-protein] synthase (n-C16:0), EC 2.3.1.41
   H+ + Malonyl-[acyl-carrier protein] + Myristoyl-ACP (n-C14:0ACP) → 3-Oxohexadecanoyl-[acyl-carrier protein] + acyl carrier protein + CO2  (cytosol)
   Genes: (B801_RS0109075 and unknown gene) or B801_RS0112465 or WP_002118029.1

10. 3-oxoacyl-[acyl-carrier-protein] reductase (n-C16:0), EC 1.1.1.100
   3-Oxohexadecanoyl-[acyl-carrier protein] + H+ + NADPH ⇌ R-3-hydroxypalmitoyl-[acyl-carrier protein] + NADP+  (cytosol)
   Genes: B801_RS0105860 or B801_RS0118940 or B801_RS0111110 or B801_RS0105605 or B801_RS0112255 or B801_RS0106795 or B801_RS0110415 or B801_RS0104695 or B801_RS0113375 or B801_RS0105925 or B801_RS0106310 or B801_RS0115755

11. 3-oxoacyl-[acyl-carrier-protein] synthase (n-C10:0), EC 2.3.1.41
   H+ + Malonyl-[acyl-carrier protein] + Octanoyl-ACP (n-C8:0ACP) → 3-Oxodecanoyl-[acyl-carrier protein] + acyl carrier protein + CO2  (cytosol)
   Genes: (B801_RS0109075 and unknown gene) or B801_RS0112465 or WP_002118029.1

12. 3-oxoacyl-[acyl-carrier-protein] reductase (n-C10:0), EC 1.1.1.100
   3-Oxodecanoyl-[acyl-carrier protein] + H+ + NADPH ⇌ (R)-3-Hydroxydecanoyl-[acyl-carrier protein] + NADP+  (cytosol)
   Genes: B801_RS0105860 or B801_RS0118940 or B801_RS0105605 or B801_RS0111110 or B801_RS0106795 or B801_RS0112255 or B801_RS0110415 or B801_RS0104695 or B801_RS0113375 or B801_RS0105925 or B801_RS0115755 or B801_RS0106310

13. 3-hydroxyacyl-[acyl-carrier-protein] dehydratase (n-C10:0), EC 4.2.1.59
   (R)-3-Hydroxydecanoyl-[acyl-carrier protein] → H2O + trans-Dec-2-enoyl-[acyl-carrier protein]  (cytosol)

14. enoyl-[acyl-carrier-protein] reductase (NADH) (n-C10:0), EC 1.3.1.9
   H+ + NADH + trans-Dec-2-enoyl-[acyl-carrier protein] → Decanoyl-ACP (n-C10:0ACP) + NAD+  (cytosol)
   Genes: B801_RS0103810

15. 3-oxoacyl-[acyl-carrier-protein] synthase (n-C12:0), EC 2.3.1.41
   Decanoyl-ACP (n-C10:0ACP) + H+ + Malonyl-[acyl-carrier protein] → 3-Oxododecanoyl-[acyl-carrier protein] + acyl carrier protein + CO2  (cytosol)
   Genes: (unknown gene and B801_RS0109075) or B801_RS0112465 or WP_002118029.1

16. 3-oxoacyl-[acyl-carrier-protein] reductase (n-C12:0), EC 1.1.1.100
   3-Oxododecanoyl-[acyl-carrier protein] + H+ + NADPH ⇌ (R)-3-Hydroxydodecanoyl-[acyl-carrier protein] + NADP+  (cytosol)
   Genes: B801_RS0105860 or B801_RS0111110 or B801_RS0118940 or B801_RS0105605 or B801_RS0106795 or B801_RS0112255 or B801_RS0110415 or B801_RS0104695 or B801_RS0113375 or B801_RS0105925 or B801_RS0106310 or B801_RS0115755

17. 3-hydroxyacyl-[acyl-carrier-protein] dehydratase (n-C12:0), EC 4.2.1.59
   (R)-3-Hydroxydodecanoyl-[acyl-carrier protein] → H2O + trans-Dodec-2-enoyl-[acyl-carrier protein]  (cytosol)

18. enoyl-[acyl-carrier-protein] reductase (NADH) (n-C12:0), EC 1.3.1.9
   H+ + NADH + trans-Dodec-2-enoyl-[acyl-carrier protein] → Dodecanoyl-ACP (n-C12:0ACP) + NAD+  (cytosol)
   Genes: B801_RS0103810

19. 10-methyl-dodecanoyl-ACPmalonyl-[acyl-carrier-protein] C-acyltransferase (decarboxylating), EC 2.3.1.41
   10-methyl-dodecanoyl-ACP + H+ + Malonyl-[acyl-carrier protein] → 12-methyl-3-oxo-tetra-decanoyl-ACP + acyl carrier protein + CO2  (cytosol)
   Genes: B801_RS0109075 and unknown gene

20. 12-methyl-3-oxo-tetra-decanoyl-ACPNADP+ oxidoreductase, EC 1.1.1.100
   12-methyl-3-oxo-tetra-decanoyl-ACP + H+ + NADPH ⇌ 12-methyl-3-hydroxy-tetra-decanoyl-ACP + NADP+  (cytosol)
   Genes: B801_RS0113375 or B801_RS0104695 or B801_RS0115755 or B801_RS0106310 or B801_RS0105925 or B801_RS0118940 or B801_RS0105605 or B801_RS0111110 or B801_RS0105860 or B801_RS0110415 or B801_RS0112255 or B801_RS0106795

21. 12-methyl-3-hydroxy-tetra-decanoyl-ACP hydro-lyase, EC 4.2.1.59
   12-methyl-3-hydroxy-tetra-decanoyl-ACP → 12-methyl-trans-tetra-dec-2-enoyl-ACP + H2O  (cytosol)

22. 12-methyl-trans-tetra-dec-2-enoyl-ACPNAD+ oxidoreductase (A-specific), EC 1.3.1.9
   12-methyl-trans-tetra-dec-2-enoyl-ACP + H+ + NADH → 12-methyl-tetra-decanoyl-ACP + NAD+  (cytosol)
   Genes: B801_RS0103810

23. 12-methyl-tetra-decanoyl-ACPmalonyl-[acyl-carrier-protein] C-acyltransferase (decarboxylating), EC 2.3.1.41
   12-methyl-tetra-decanoyl-ACP + H+ + Malonyl-[acyl-carrier protein] → 14-methyl-3-oxo-hexa-decanoyl-ACP + acyl carrier protein + CO2  (cytosol)
   Genes: B801_RS0109075 and unknown gene

24. 14-methyl-3-oxo-hexa-decanoyl-ACPNADP+ oxidoreductase, EC 1.1.1.100
   14-methyl-3-oxo-hexa-decanoyl-ACP + H+ + NADPH ⇌ 14-methyl-3-hydroxy-hexa-decanoyl-ACP + NADP+  (cytosol)
   Genes: B801_RS0105860 or B801_RS0105605 or B801_RS0118940 or B801_RS0111110 or B801_RS0106795 or B801_RS0112255 or B801_RS0110415 or B801_RS0104695 or B801_RS0113375 or B801_RS0105925 or B801_RS0115755 or B801_RS0106310

25. 14-methyl-3-hydroxy-hexa-decanoyl-ACP hydro-lyase, EC 4.2.1.59
   14-methyl-3-hydroxy-hexa-decanoyl-ACP → 14-methyl-trans-hexa-dec-2-enoyl-ACP + H2O  (cytosol)

26. 14-methyl-trans-hexa-dec-2-enoyl-ACPNAD+ oxidoreductase (A-specific), EC 1.3.1.9
   14-methyl-trans-hexa-dec-2-enoyl-ACP + H+ + NADH → 14-methyl-hexa-decanoyl-ACP + NAD+  (cytosol)
   Genes: B801_RS0103810

27. 11-methyl-dodecanoyl-ACPmalonyl-[acyl-carrier-protein] C-acyltransferase (decarboxylating), EC 2.3.1.41
   11-methyl-dodecanoyl-ACP + H+ + Malonyl-[acyl-carrier protein] → 13-methyl-3-oxo-tetra-decanoyl-ACP + acyl carrier protein + CO2  (cytosol)
   Genes: B801_RS0109075 and unknown gene

28. 13-methyl-3-oxo-tetra-decanoyl-ACPNADP+ oxidoreductase, EC 1.1.1.100
   13-methyl-3-oxo-tetra-decanoyl-ACP + H+ + NADPH ⇌ 13-methyl-3-hydroxy-tetra-decanoyl-ACP + NADP+  (cytosol)
   Genes: B801_RS0105925 or B801_RS0106310 or B801_RS0115755 or B801_RS0104695 or B801_RS0113375 or B801_RS0106795 or B801_RS0112255 or B801_RS0110415 or B801_RS0105860 or B801_RS0105605 or B801_RS0118940 or B801_RS0111110

29. 13-methyl-3-hydroxy-tetra-decanoyl-ACP hydro-lyase, EC 4.2.1.59
   13-methyl-3-hydroxy-tetra-decanoyl-ACP → 13-methyl-trans-tetra-dec-2-enoyl-ACP + H2O  (cytosol)

30. 13-methyl-trans-tetra-dec-2-enoyl-ACPNAD+ oxidoreductase (A-specific), EC 1.3.1.9
   13-methyl-trans-tetra-dec-2-enoyl-ACP + H+ + NADH → 13-methyl-tetra-decanoyl-ACP + NAD+  (cytosol)
   Genes: B801_RS0103810

31. 13-methyl-tetra-decanoyl-ACPmalonyl-[acyl-carrier-protein] C-acyltransferase (decarboxylating), EC 2.3.1.41
   13-methyl-tetra-decanoyl-ACP + H+ + Malonyl-[acyl-carrier protein] → 15-methyl-3-oxo-hexa-decanoyl-ACP + acyl carrier protein + CO2  (cytosol)
   Genes: B801_RS0109075 and unknown gene

32. 15-methyl-3-oxo-hexa-decanoyl-ACPNADP+ oxidoreductase, EC 1.1.1.100
   15-methyl-3-oxo-hexa-decanoyl-ACP + H+ + NADPH ⇌ 15-methyl-3-hydroxy-hexa-decanoyl-ACP + NADP+  (cytosol)
   Genes: B801_RS0105925 or B801_RS0106310 or B801_RS0115755 or B801_RS0104695 or B801_RS0113375 or B801_RS0106795 or B801_RS0112255 or B801_RS0110415 or B801_RS0105860 or B801_RS0118940 or B801_RS0105605 or B801_RS0111110

33. 15-methyl-3-hydroxy-hexa-decanoyl-ACP hydro-lyase, EC 4.2.1.59
   15-methyl-3-hydroxy-hexa-decanoyl-ACP → 15-methyl-trans-hexa-dec-2-enoyl-ACP + H2O  (cytosol)

34. 15-methyl-trans-hexa-dec-2-enoyl-ACPNAD+ oxidoreductase (A-specific), EC 1.3.1.9
   15-methyl-trans-hexa-dec-2-enoyl-ACP + H+ + NADH → 15-methyl-hexa-decanoyl-ACP + NAD+  (cytosol)
   Genes: B801_RS0103810

35. 12-methyl-tridecanoyl-ACPmalonyl-[acyl-carrier-protein] C-acyltransferase (decarboxylating), EC 2.3.1.41
   12-methyl-tridecanoyl-ACP + H+ + Malonyl-[acyl-carrier protein] → 14-methyl-3-oxo-pentadecanoyl-ACP + acyl carrier protein + CO2  (cytosol)
   Genes: B801_RS0109075 and unknown gene

36. 14-methyl-3-oxo-pentadecanoyl-ACPNADP+ oxidoreductase, EC 1.1.1.100
   14-methyl-3-oxo-pentadecanoyl-ACP + H+ + NADPH ⇌ 14-methyl-3-hydroxy-pentadecanoyl-ACP + NADP+  (cytosol)
   Genes: B801_RS0106310 or B801_RS0115755 or B801_RS0105925 or B801_RS0104695 or B801_RS0113375 or B801_RS0112255 or B801_RS0106795 or B801_RS0110415 or B801_RS0105860 or B801_RS0118940 or B801_RS0105605 or B801_RS0111110

37. 3-oxoacyl-[acyl-carrier-protein] synthase (n-C18:0), EC 2.3.1.41
   H+ + Malonyl-[acyl-carrier protein] + Palmitoyl-ACP (n-C16:0ACP) → 3-Oxooctadecanoyl-[acyl-carrier protein] + acyl carrier protein + CO2  (cytosol)
   Genes: B801_RS0109075 and unknown gene

38. 3-oxoacyl-[acyl-carrier-protein] reductase (n-C18:0), EC 1.1.1.100
   3-Oxooctadecanoyl-[acyl-carrier protein] + H+ + NADPH ⇌ (R)-3-Hydroxyoctadecanoyl-[acyl-carrier protein] + NADP+  (cytosol)
   Genes: B801_RS0105605 or B801_RS0118940 or B801_RS0111110 or B801_RS0105860 or B801_RS0110415 or B801_RS0106795 or B801_RS0112255 or B801_RS0104695 or B801_RS0113375 or B801_RS0105925 or B801_RS0106310 or B801_RS0115755

39. 3-hydroxyacyl-[acyl-carrier-protein] dehydratase (n-C18:0), EC 4.2.1.59
   (R)-3-Hydroxyoctadecanoyl-[acyl-carrier protein] → H2O + trans-octadec-2-enoyl-[acyl-carrier protein]  (cytosol)

40. enoyl-[acyl-carrier-protein] reductase (NADH) (n-C18:0), EC 1.3.1.9
   H+ + NADH + trans-octadec-2-enoyl-[acyl-carrier protein] → NAD+ + Octadecanoyl-ACP (n-C18:0ACP)  (cytosol)
   Genes: B801_RS0103810

41. 2-methylpropionyl-ACPmalonyl-[acyl-carrier-protein] C-acyltransferase (decarboxylating), EC 2.3.1.41
   2-methylpropionyl-ACP,isobutyryl-ACP + H+ + Malonyl-[acyl-carrier protein] → 4-methyl-3-oxo-pentanoyl-ACP + acyl carrier protein + CO2  (cytosol)
   Genes: unknown gene and B801_RS0109075

42. 4-methyl-3-oxo-pentanoyl-ACPNADP+ oxidoreductase, EC 1.1.1.100
   4-methyl-3-oxo-pentanoyl-ACP + H+ + NADPH ⇌ 4-methyl-3-hydroxy-pentanoyl-ACP + NADP+  (cytosol)
   Genes: B801_RS0105860 or B801_RS0118940 or B801_RS0105605 or B801_RS0111110 or B801_RS0112255 or B801_RS0106795 or B801_RS0110415 or B801_RS0104695 or B801_RS0113375 or B801_RS0105925 or B801_RS0106310 or B801_RS0115755

43. 3-methylbutanoyl-ACPmalonyl-[acyl-carrier-protein] C-acyltransferase (decarboxylating), EC 2.3.1.41
   3-methylbutanoyl-ACP,isovaleryl-ACP + H+ + Malonyl-[acyl-carrier protein] → 5-methyl-3-oxo-hexanoyl-ACP + acyl carrier protein + CO2  (cytosol)
   Genes: unknown gene and B801_RS0109075

44. 5-methyl-3-oxo-hexanoyl-ACPNADP+ oxidoreductase, EC 1.1.1.100
   5-methyl-3-oxo-hexanoyl-ACP + H+ + NADPH ⇌ 5-methyl-3-hydroxy-hexanoyl-ACP + NADP+  (cytosol)
   Genes: B801_RS0115755 or B801_RS0106310 or B801_RS0105925 or B801_RS0104695 or B801_RS0113375 or B801_RS0106795 or B801_RS0112255 or B801_RS0110415 or B801_RS0105860 or B801_RS0118940 or B801_RS0105605 or B801_RS0111110

45. 5-methyl-3-hydroxy-hexanoyl-ACP hydro-lyase, EC 4.2.1.59
   5-methyl-3-hydroxy-hexanoyl-ACP → 5-methyl-trans-hex-2-enoyl-ACP + H2O  (cytosol)

46. 5-methyl-trans-hex-2-enoyl-ACPNAD+ oxidoreductase (A-specific), EC 1.3.1.9
   5-methyl-trans-hex-2-enoyl-ACP + H+ + NADH → 5-methyl-hexanoyl-ACP + NAD+  (cytosol)
   Genes: B801_RS0103810

47. 5-methyl-hexanoyl-ACPmalonyl-[acyl-carrier-protein] C-acyltransferase (decarboxylating), EC 2.3.1.41
   5-methyl-hexanoyl-ACP + H+ + Malonyl-[acyl-carrier protein] → 7-methyl-3-oxo-octanoyl-ACP + acyl carrier protein + CO2  (cytosol)
   Genes: unknown gene and B801_RS0109075

48. 7-methyl-3-oxo-octanoyl-ACPNADP+ oxidoreductase, EC 1.1.1.100
   7-methyl-3-oxo-octanoyl-ACP + H+ + NADPH ⇌ 7-methyl-3-hydroxy-octanoyl-ACP + NADP+  (cytosol)
   Genes: B801_RS0105860 or B801_RS0118940 or B801_RS0105605 or B801_RS0111110 or B801_RS0106795 or B801_RS0112255 or B801_RS0110415 or B801_RS0104695 or B801_RS0113375 or B801_RS0106310 or B801_RS0115755 or B801_RS0105925

49. 7-methyl-3-hydroxy-octanoyl-ACP hydro-lyase, EC 4.2.1.59
   7-methyl-3-hydroxy-octanoyl-ACP → 7-methyl-trans-oct-2-enoyl-ACP + H2O  (cytosol)

50. 7-methyl-trans-oct-2-enoyl-ACPNAD+ oxidoreductase (A-specific), EC 1.3.1.9
   7-methyl-trans-oct-2-enoyl-ACP + H+ + NADH → 7-methyl-octanoyl-ACP + NAD+  (cytosol)
   Genes: B801_RS0103810

51. 7-methyl-octanoyl-ACPmalonyl-[acyl-carrier-protein] C-acyltransferase (decarboxylating), EC 2.3.1.41
   7-methyl-octanoyl-ACP + H+ + Malonyl-[acyl-carrier protein] → 9-methyl-3-oxo-decanoyl-ACP + acyl carrier protein + CO2  (cytosol)
   Genes: B801_RS0109075 and unknown gene

52. 9-methyl-3-oxo-decanoyl-ACPNADP+ oxidoreductase, EC 1.1.1.100
   9-methyl-3-oxo-decanoyl-ACP + H+ + NADPH ⇌ 9-methyl-3-hydroxy-decanoyl-ACP + NADP+  (cytosol)
   Genes: B801_RS0105605 or B801_RS0118940 or B801_RS0111110 or B801_RS0105860 or B801_RS0110415 or B801_RS0112255 or B801_RS0106795 or B801_RS0113375 or B801_RS0104695 or B801_RS0106310 or B801_RS0115755 or B801_RS0105925

53. 9-methyl-3-hydroxy-decanoyl-ACP hydro-lyase, EC 4.2.1.59
   9-methyl-3-hydroxy-decanoyl-ACP → 9-methyl-trans-dec-2-enoyl-ACP + H2O  (cytosol)

54. 9-methyl-trans-dec-2-enoyl-ACPNAD+ oxidoreductase (A-specific), EC 1.3.1.9
   9-methyl-trans-dec-2-enoyl-ACP + H+ + NADH → 9-methyl-decanoyl-ACP + NAD+  (cytosol)
   Genes: B801_RS0103810

55. 9-methyl-decanoyl-ACPmalonyl-[acyl-carrier-protein] C-acyltransferase (decarboxylating), EC 2.3.1.41
   9-methyl-decanoyl-ACP + H+ + Malonyl-[acyl-carrier protein] → 11-methyl-3-oxo-dodecanoyl-ACP + acyl carrier protein + CO2  (cytosol)
   Genes: unknown gene and B801_RS0109075

56. 11-methyl-3-oxo-dodecanoyl-ACPNADP+ oxidoreductase, EC 1.1.1.100
   11-methyl-3-oxo-dodecanoyl-ACP + H+ + NADPH ⇌ 11-methyl-3-hydroxy-dodecanoyl-ACP + NADP+  (cytosol)
   Genes: B801_RS0110415 or B801_RS0106795 or B801_RS0112255 or B801_RS0118940 or B801_RS0111110 or B801_RS0105605 or B801_RS0105860 or B801_RS0106310 or B801_RS0115755 or B801_RS0105925 or B801_RS0113375 or B801_RS0104695

57. 11-methyl-3-hydroxy-dodecanoyl-ACP hydro-lyase, EC 4.2.1.59
   11-methyl-3-hydroxy-dodecanoyl-ACP → 11-methyl-trans-dodec-2-enoyl-ACP + H2O  (cytosol)

58. 11-methyl-trans-dodec-2-enoyl-ACPNAD+ oxidoreductase (A-specific), EC 1.3.1.9
   11-methyl-trans-dodec-2-enoyl-ACP + H+ + NADH → 11-methyl-dodecanoyl-ACP + NAD+  (cytosol)
   Genes: B801_RS0103810

59. 4-methyl-3-oxo-hexanoyl-ACPmalonyl-[acyl-carrier-protein] C-acyltransferase (decarboxylating), EC 2.3.1.41
   2-methylbutanoyl-ACP,2-methylbutyryl-ACP + H+ + Malonyl-[acyl-carrier protein] → 4-methyl-3-oxo-hexanoyl-ACP + acyl carrier protein + CO2  (cytosol)
   Genes: B801_RS0109075 and unknown gene

60. 4-methyl-3-oxo-hexanoyl-ACPNADP+ oxidoreductase, EC 1.1.1.100
   4-methyl-3-oxo-hexanoyl-ACP + H+ + NADPH ⇌ 4-methyl-3-hydroxy-hexanoyl-ACP + NADP+  (cytosol)
   Genes: B801_RS0115755 or B801_RS0106310 or B801_RS0105925 or B801_RS0113375 or B801_RS0104695 or B801_RS0110415 or B801_RS0106795 or B801_RS0112255 or B801_RS0111110 or B801_RS0118940 or B801_RS0105605 or B801_RS0105860

61. 4-methyl-3-hydroxy-hexanoyl-ACP hydro-lyase, EC 4.2.1.59
   4-methyl-3-hydroxy-hexanoyl-ACP → 4-methyl-trans-hex-2-enoyl-ACP + H2O  (cytosol)

62. 4-methyl-trans-hex-2-enoyl-ACPNAD+ oxidoreductase (A-specific), EC 1.3.1.9
   4-methyl-trans-hex-2-enoyl-ACP + H+ + NADH → 4-methyl-hexanoyl-ACP + NAD+  (cytosol)
   Genes: B801_RS0103810

63. 4-methyl-hexanoyl-ACPmalonyl-[acyl-carrier-protein] C-acyltransferase (decarboxylating), EC 2.3.1.41
   4-methyl-hexanoyl-ACP + H+ + Malonyl-[acyl-carrier protein] → 6-methyl-3-oxo-octanoyl-ACP + acyl carrier protein + CO2  (cytosol)
   Genes: unknown gene and B801_RS0109075

64. 6-methyl-3-oxo-octanoyl-ACPNADP+ oxidoreductase, EC 1.1.1.100
   6-methyl-3-oxo-octanoyl-ACP + H+ + NADPH ⇌ 6-methyl-3-hydroxy-octanoyl-ACP + NADP+  (cytosol)
   Genes: B801_RS0111110 or B801_RS0118940 or B801_RS0105605 or B801_RS0105860 or B801_RS0110415 or B801_RS0112255 or B801_RS0106795 or B801_RS0113375 or B801_RS0104695 or B801_RS0105925 or B801_RS0106310 or B801_RS0115755

65. 6-methyl-3-hydroxy-octanoyl-ACP hydro-lyase, EC 4.2.1.59
   6-methyl-3-hydroxy-octanoyl-ACP → 6-methyl-trans-oct-2-enoyl-ACP + H2O  (cytosol)

66. 6-methyl-trans-oct-2-enoyl-ACPNAD+ oxidoreductase (A-specific), EC 1.3.1.9
   6-methyl-trans-oct-2-enoyl-ACP + H+ + NADH → 6-methyl-octanoyl-ACP + NAD+  (cytosol)
   Genes: B801_RS0103810

67. 6-methyl-octanoyl-ACPmalonyl-[acyl-carrier-protein] C-acyltransferase (decarboxylating), EC 2.3.1.41
   6-methyl-octanoyl-ACP + H+ + Malonyl-[acyl-carrier protein] → 8-methyl-3-oxo-decanoyl-ACP + acyl carrier protein + CO2  (cytosol)
   Genes: unknown gene and B801_RS0109075

68. 8-methyl-3-oxo-decanoyl-ACPNADP+ oxidoreductase, EC 1.1.1.100
   8-methyl-3-oxo-decanoyl-ACP + H+ + NADPH ⇌ 8-methyl-3-hydroxy-decanoyl-ACP + NADP+  (cytosol)
   Genes: B801_RS0115755 or B801_RS0106310 or B801_RS0105925 or B801_RS0104695 or B801_RS0113375 or B801_RS0110415 or B801_RS0106795 or B801_RS0112255 or B801_RS0105605 or B801_RS0118940 or B801_RS0111110 or B801_RS0105860

69. 8-methyl-3-hydroxy-decanoyl-ACP hydro-lyase, EC 4.2.1.59
   8-methyl-3-hydroxy-decanoyl-ACP → 8-methyl-trans-dec-2-enoyl-ACP + H2O  (cytosol)

70. 8-methyl-trans-dec-2-enoyl-ACPNAD+ oxidoreductase (A-specific), EC 1.3.1.9
   8-methyl-trans-dec-2-enoyl-ACP + H+ + NADH → 8-methyl-decanoyl-ACP + NAD+  (cytosol)
   Genes: B801_RS0103810

71. 8-methyl-decanoyl-ACPmalonyl-[acyl-carrier-protein] C-acyltransferase (decarboxylating), EC 2.3.1.41
   8-methyl-decanoyl-ACP + H+ + Malonyl-[acyl-carrier protein] → 10-methyl-3-oxo-dodecanoyl-ACP + acyl carrier protein + CO2  (cytosol)
   Genes: B801_RS0109075 and unknown gene

72. 10-methyl-3-oxo-dodecanoyl-ACPNADP+ oxidoreductase, EC 1.1.1.100
   10-methyl-3-oxo-dodecanoyl-ACP + H+ + NADPH ⇌ 10-methyl-3-hydroxy-dodecanoyl-ACP + NADP+  (cytosol)
   Genes: B801_RS0105925 or B801_RS0106310 or B801_RS0115755 or B801_RS0104695 or B801_RS0113375 or B801_RS0110415 or B801_RS0112255 or B801_RS0106795 or B801_RS0118940 or B801_RS0105605 or B801_RS0111110 or B801_RS0105860